The Consensus Genome-Scale Metabolic Model of Yeast (kaistsystemsbiology/MEResource): Ascorbate and aldarate metabolism
Organism: Saccharomyces cerevisiae S288C
3 reactions and 3 genes.
The model file names no subsystems; reactions are grouped by the subsystem or pathway that their identifiers have in BiGG, VMH, KEGG or MetaCyc, so a group may be only a fragment of its pathway.

reaction | equation | compartment | EC | gene rule | PMID
glutathione:dehydroascorbate oxidoreductase | 2 glutathione + dehydroascorbate ⇌ glutathione disulfide + ascorbate | cytoplasm | 2.5.1.18, 1.8.5.1 | ECM4 [YKR076W] | -
Glutathione S-transferase omega-like 2 (EC 2.5.1.18) (Extracellular mutant protein 4) (Glutathione-dependent dehydroascorbate reductase) (EC 1.8.5.1) | 2 glutathione + dehydroascorbate ⇌ glutathione disulfide + ascorbate | peroxisome | 2.5.1.18, 1.8.5.1 | GTO1 [YGR154C] | -
D-Glucuronolactone:NAD+ oxidoreductase | 2 H2O + NAD + D-Glucuronolactone → 3 H+ + NADH + D-Glucarate | cytoplasm | 1.2.1.3 | HFD1 [YMR110C] | -

Genes: ECM4, GTO1, HFD1